SRR9220536.asm1 (Gibbons-Lab/2021_microbiome_course_data): Fatty acid synthesis
Organism: an organism or community that the file does not name
4 reactions and 7 genes.
The model file names no subsystems; reactions are grouped by the subsystem or pathway that their identifiers have in BiGG, VMH, KEGG or MetaCyc, so a group may be only a fragment of its pathway.

1. Fatty acid biosynthesis (n-C14:1) (FASC141ACP)
   Dodecanoyl-ACP (n-C12:0ACP) + 2 H+ + Malonyl-[acyl-carrier protein] + NADPH => Acyl carrier protein + CO2 + H2O + NADP+ + Cis-tetradec-7-enoyl-[acyl-carrier protein] (n-C14:1)  (cytosol)
   Genes: (k141_105_342 and k141_170_1 and k141_170_4) or (k141_105_342 and k141_170_1 and k141_170_3 and k141_170_4)

2. B-ketoacyl synthetase (octadecanoate) (KAS13), EC 2.3.1.41
   Acetyl-CoA + 23 H+ + 8 Malonyl CoA + 16 NADPH => 8 CO2 + 9 CoA + 7 H2O + 16 NADP+ + Octadecanoate (n-C18:0)  (cytosol)
   Genes: (k141_170_1 and k141_170_3 and k141_170_4 and k141_170_5 and k141_34_38) or (k141_105_342 and k141_170_1 and k141_170_3 and k141_170_4 and k141_170_5 and k141_65_8)

3. B-ketoacyl synthetase (n-C18:1) (KAS17)
   Acetyl-CoA + 22 H+ + 8 Malonyl CoA + 15 NADPH => 8 CO2 + 9 CoA + 7 H2O + 15 NADP+ + Octadecenoate (n-C18:1)  (cytosol)
   Genes: (k141_170_1 and k141_170_3 and k141_170_4 and k141_170_5 and k141_34_38) or (k141_105_342 and k141_170_1 and k141_170_3 and k141_170_4 and k141_170_5 and k141_65_8)

4. B-ketoacyl synthetase (n-C16:1) (KAS7)
   Acetyl-CoA + 19 H+ + 7 Malonyl CoA + 13 NADPH => 7 CO2 + 8 CoA + 6 H2O + Hexadecenoate (n-C16:1) + 13 NADP+  (cytosol)
   Genes: (k141_170_1 and k141_170_3 and k141_170_4 and k141_170_5 and k141_34_38) or (k141_105_342 and k141_170_1 and k141_170_3 and k141_170_4 and k141_170_5 and k141_65_8)